Ubiquinone and other terpenoid-quinone biosynthesis in Escherichia coli KTE223
Subsystem of AGORA2 Escherichia coli KTE223, a genome-scale metabolic model of Escherichia coli KTE223, version 2.01. It holds 28 reactions and 18 genes.

- 2-Octaprenyl-3-methyl-6-methoxy-1,4-benzoquinone + NADPH + O2 => H2O + NADP+ + 2-Octaprenyl-3-methyl-5-hydroxy-6-methoxy-1,4-benzoquinone in the cytosol. oxidoreductase (EC 1.14.13.-), encoded by 1181769.3.1204_16.peg.
- S-Adenosyl-L-methionine + 2-Octaprenyl-3-methyl-5-hydroxy-6-methoxy-1,4-benzoquinone <=> S-Adenosyl-L-homocysteine + Ubiquinone-8 in the cytosol. 3-demethylubiquinone-9 3-o-methyltransferase (EC 2.1.1.64), encoded by 1181769.3.2993_11.peg or 1181769.3.2993_11.peg or 1181769.3.416_11.peg or 1181769.3.416_11.peg.
- S-Adenosyl-L-homocysteine + Menaquinol 7 + NADP+ => 2-Demethylmenaquinone 7 + S-Adenosyl-L-methionine + NADPH in the cytosol. S-adenosylmethione,2-demthylmenaquinone methyltransferase (menaquinone 7), no gene assigned.
- 2-Demethylmenaquinone 7 + CO2 + NADH + Diphosphate => 1,4-Dihydroxy-2-naphthoate + all-trans-Heptaprenyl diphosphate + NAD+ in the cytosol. 1,4-dihydroxy-2-naphthoate polyprenyltransferase (EC 2.5.1.74), no gene assigned.
- 1,4-Dihydroxy-2-naphthoate + all-trans-Octaprenyl diphosphate => 2-Demethylmenaquinone 8 + CO2 + H+ + Diphosphate in the cytosol. 1,4-dihydroxy-2-naphthoate octaprenyltransferase, encoded by 1181769.3.4882.peg.
- 2-Demethylmenaquinone 8 + S-Adenosyl-L-methionine <=> S-Adenosyl-L-homocysteine + H+ + Menaquinone 8 in the cytosol. S-adenosylmethione:2-demthylmenaquinone methyltransferase (menaquinone 8), encoded by 1181769.3.4765.peg.
- 1,4-Dihydroxy-2-naphthoate + H+ + all-trans-Octaprenyl diphosphate => 2-Demethylmenaquinol 8 + CO2 + Diphosphate in the cytosol. 1,4-dihydroxy-2-naphthoate octaprenyltransferase (EC 2.5.1.74), no gene assigned.
- 2-Demethylmenaquinol 8 + S-Adenosyl-L-methionine => S-Adenosyl-L-homocysteine + H+ + Menaquinol 8 in the cytosol. S-adenosylmethione:2-demthylmenaquinole methyltransferase (menaquinone 8) (EC 2.1.1.163), no gene assigned.
- 2-Octaprenyl-3-methyl-5-hydroxy-6-methoxy-1,4-benzoquinol + S-Adenosyl-L-methionine => S-Adenosyl-L-homocysteine + H+ + Ubiquinol-8 in the cytosol. 3-Dimethylubiquinonol 3-methyltransferase (EC 2.1.1.64), no gene assigned.
- 2-Octaprenyl-6-hydroxyphenol + S-Adenosyl-L-methionine => 2-Octaprenyl-6-methoxyphenol + S-Adenosyl-L-homocysteine + H+ in the cytosol. 2-octaprenyl-6-hydroxyphenol methylase (EC 2.1.1.222, 2.1.1.64), encoded by 1181769.3.2993_11.peg or 1181769.3.2993_11.peg or 1181769.3.416_11.peg or 1181769.3.416_11.peg.
- 2-Octaprenyl-6-methoxyphenol + O2 => 2-Octaprenyl-6-methoxy-1,4-benzoquinone + H2O in the cytosol. 2-octaprenyl-6-methoxyphenol hydroxylase (EC 1.14.13.-), encoded by 1181769.3.3619.peg.
- 2-Octaprenyl-6-methoxyphenol + 2 ATP + 3 H2O + NAD+ => 2-Octaprenyl-6-methoxy-1,4-benzoquinol + 2 ADP + 3 H+ + NADH + 2 phosphate in the cytosol. 2-octaprenyl-6-methoxyphenol hydroxylase (anaerobic) (EC 1.14.13.-), no gene assigned.
- 2-Octaprenyl-6-methoxy-1,4-benzoquinol + S-Adenosyl-L-methionine => 2-Octaprenyl-3-methyl-6-methoxy- 1,4-benzoquinol + S-Adenosyl-L-homocysteine + H+ in the cytosol. 2-Octaprenyl-6-methoxy-benzoquinol methylase (EC 2.1.1.201), no gene assigned.
- 2-Octaprenyl-3-methyl-6-methoxy- 1,4-benzoquinol + 2 ATP + 3 H2O + NAD+ => 2-Octaprenyl-3-methyl-5-hydroxy-6-methoxy-1,4-benzoquinol + 2 ADP + 3 H+ + NADH + 2 phosphate in the cytosol. 2-Octaprenyl-3-methyl-6-methoxy-1,4-benzoquinol hydroxylase (anaerobic) (EC 1.14.13.-), no gene assigned.
- chorismate => 4-hydroxybenzoate + Pyruvate in the cytosol. Chorismate pyruvate lyase (EC 4.1.3.40), encoded by 1181769.3.73_1.peg.
- 4-hydroxybenzoate + all-trans-Octaprenyl diphosphate => 3-Octaprenyl-4-hydroxybenzoate + Diphosphate in the cytosol. Hydroxybenzoate octaprenyltransferase (EC 2.5.1.39), encoded by 1181769.3.74_4.peg.
- 3-Octaprenyl-4-hydroxybenzoate + H+ => 2-Octaprenylphenol + CO2 in the cytosol. Octaprenyl-hydroxybenzoate decarboxylase (EC 4.1.1.-), encoded by 1181769.3.4773_6.peg.
- 2-Octaprenylphenol + H+ + NADPH + O2 => 2-Octaprenyl-6-hydroxyphenol + H2O + NADP+ in the cytosol. R04987 (EC 1.14.13.-), encoded by 1181769.3.3618.peg.
- 2-Octaprenylphenol + 2 ATP + 3 H2O + NAD+ => 2-Octaprenyl-6-hydroxyphenol + 2 ADP + 3 H+ + NADH + 2 phosphate in the cytosol. 2-Octaprenylphenol hydroxylase (anaerobic), no gene assigned.
- 2-Oxoglutarate + H+ + Isochorismate <=> 2-Succinyl-6-hydroxy-2,4-cyclohexadiene-1-carboxylate + CO2 + Pyruvate in the cytosol. 2 succinyl 6 hydroxy 2 4 cyclohexadiene 1 carboxylate synthase (EC 4.2.99.20, 2.2.1.9), no gene assigned.
- 2-Succinyl-6-hydroxy-2,4-cyclohexadiene-1-carboxylate => H2O + o-Succinylbenzoate in the cytosol. O-succinylbenzoate-CoA synthase (EC 4.2.1.-), encoded by 1181769.3.3024.peg.
- ATP + CoA + o-Succinylbenzoate => AMP + Diphosphate + O-Succinylbenzoyl-CoA in the cytosol. o-succinylbenzoate-CoA ligase (EC 6.2.1.26), encoded by 1181769.3.3023.peg.
- H+ + O-Succinylbenzoyl-CoA => 1,4-Dihydroxy-2-naphthoyl-CoA + H2O in the cytosol. 1,4-dihydroxy-2-naphthoyl-CoA synthase, encoded by A17K_RS09020.
- 1,4-Dihydroxy-2-naphthoyl-CoA + H2O => CoA + 1,4-Dihydroxy-2-naphthoate + H+ in the cytosol. 1,4-dihydroxy-2-naphthoyl-CoA hydrolase, encoded by 1181769.3.2335.peg.
- O-Succinylbenzoyl-CoA => CoA + 1,4-Dihydroxy-2-naphthoate in the cytosol. naphthoate synthase (EC 4.1.3.36), encoded by 1181769.3.3025.peg.
- chorismate <=> Isochorismate in the cytosol. isochorismate synthase (EC 5.4.99.6), encoded by 1181769.3.3028.peg.
- 2-Oxoglutarate + H+ + Isochorismate => 2-Succinyl-5-enolpyruvyl-6-hydroxy-3-cyclohexene-1-carboxylate + CO2 in the cytosol. 2-succinyl-5-enolpyruvyl-6-hydroxy-3-cyclohexene-1-carboxylic-acid synthase (EC 2.2.1.9), encoded by 1181769.3.3027.peg.
- 2-Succinyl-5-enolpyruvyl-6-hydroxy-3-cyclohexene-1-carboxylate => 2-Succinyl-6-hydroxy-2,4-cyclohexadiene-1-carboxylate + Pyruvate in the cytosol. 2-succinyl-6-hydroxy-2,4-cyclohexadiene-1-carboxylate synthase (EC 4.2.99.20), encoded by 1181769.3.3026.peg.